Pentose phosphate pathway in Escherichia coli str. K-12 substr. MG1655
Subsystem of b3708_del (aarthi31/MetQuest-OLD), a genome-scale metabolic model of Escherichia coli str. K-12 substr. MG1655. It holds 10 reactions and 13 genes.
The model file names no subsystems; reactions are grouped by the subsystem or pathway that their identifiers have in BiGG, VMH, KEGG or MetaCyc, so a group may be only a fragment of its pathway.

reaction | equation | compartment | EC | gene rule | PMID
glucose 6 phosphate dehydrogenase | D Glucose 6 phosphate + NADP+ ⇌ 6 phospho D glucono 1 5 lactone + H + Nicotinamide adenine dinucleotide phosphate reduced | cytosol | 1.1.1.363, 1.1.1.49 | zwf [b1852] | -
6 phosphogluconolactonase | 6 phospho D glucono 1 5 lactone + H2O → 6 Phospho D gluconate + H | cytosol | 3.1.1.31 | pgl [b0767] | -
6 phosphogluconate dehydratase | 6 Phospho D gluconate → 2 Dehydro 3 deoxy D gluconate 6 phosphate + H2O | cytosol | 4.2.1.12 | edd [b1851] | -
2 dehydro 3 deoxy phosphogluconate aldolase | 2 Dehydro 3 deoxy D gluconate 6 phosphate → Glyceraldehyde 3 phosphate + Pyruvate | cytosol | 4.1.2.14, 4.1.2.55 | eda [b1850] | -
transaldolase | Glyceraldehyde 3 phosphate + Sedoheptulose 7 phosphate ⇌ D Erythrose 4 phosphate + D Fructose 6 phosphate | cytosol | 2.2.1.2 | talA [b2464] or talB [b0008] | -
transketolase | D Erythrose 4 phosphate + D Xylulose 5 phosphate ⇌ D Fructose 6 phosphate + Glyceraldehyde 3 phosphate | cytosol | 2.2.1.1 | tktA [b2935] or tktB [b2465] | -
transketolase | alpha D Ribose 5 phosphate + D Xylulose 5 phosphate ⇌ Glyceraldehyde 3 phosphate + Sedoheptulose 7 phosphate | cytosol | 2.2.1.1 | tktA [b2935] or tktB [b2465] | -
phosphogluconate dehydrogenase | 6 Phospho D gluconate + NADP+ → CO2 + Nicotinamide adenine dinucleotide phosphate reduced + D Ribulose 5 phosphate | cytosol | 1.1.1.351, 1.1.1.44 | gnd [b2029] | -
ribulose 5 phosphate 3 epimerase | D Ribulose 5 phosphate ⇌ D Xylulose 5 phosphate | cytosol | 5.1.3.1 | rpe [b3386] or sgcE [b4301] | -
ribose 5 phosphate isomerase | alpha D Ribose 5 phosphate ⇌ D Ribulose 5 phosphate | cytosol | 5.3.1.6 | rpiA [b2914] or rpiB [b4090] | -

Genes: eda, edd, zwf, gnd, pgl, rpe, sgcE, rpiA, rpiB, talA, talB, tktA, tktB